A KEGG organism pathway
Organism: Moraxella sp. DOX410 (Prokaryotes > Bacteria > other Gammaproteobacteria > Moraxella)
Projected from a reference pathway through KEGG orthologs, so not all of it need apply to this organism.
Only part of this genome's gene assignments is listed here.

[Genes]
  ppk1 (RNZ41_08840): polyphosphate kinase [K00937; EC 2.7.4.1]
  pnp (RNZ41_01050): polyribonucleotide nucleotidyltransferase [K00962; EC 2.7.7.8]
  pcnB (RNZ41_00330): poly(A) polymerase [K00970; EC 2.7.7.19]
  eno (RNZ41_08760): enolase 1/2/3 [K01689; EC 4.2.1.11]
  rho (RNZ41_01645): transcription termination factor Rho [K03628]
  hfq (RNZ41_07245): host factor-I protein [K03666]
  RNZ41_06475: DEAD/DEAH box helicase [K03732; EC 5.6.2.7]
  dnaK (RNZ41_10625): molecular chaperone DnaK [K04043]
  groL (RNZ41_03750): chaperonin GroEL [K04077; EC 5.6.1.7]
  rnr (RNZ41_01015): ribonuclease R [K12573; EC 3.1.13.1]
  ppk2 (RNZ41_01805): polyphosphate kinase [K22468; EC 2.7.4.34]

This pathway is RNA degradation - Moraxella sp. DOX410.
KEGG pathway mow03018
Class: Genetic Information Processing > Folding, sorting and degradation
